Starch metabolism in an organism or community that the file does not name
Subsystem of iPicre1230 (pnnl/p_celeri_GEM), a genome-scale metabolic model of an organism or community that the file does not name. It holds 18 reactions and 42 genes.

reaction | equation | compartment | EC | gene rule | PMID
ABFPTh: ATP:D-fructose 6-phosphotransferase, chloroplast | ATP + beta-D-fructose -> ADP + beta-D-Fructose 6-phosphate | chloroplast | 2.7.1.1, 2.7.1.4 | Pren_g06692 or Pren_g02283 | -
UG1PUT: UTP---glucose-1-phosphate_uridylyltransferase | D-Glucose 1-phosphate + UTP -> Diphosphate + UDP-glucose | cytosol | - | Pren_g04534 | -
UFAGT: UDP-glucose:D-fructose-6-phosphate_2-alpha-D-glucosyltransferase | beta-D-Fructose 6-phosphate + UDP-glucose -> sucrose-6-phosphate + UDP | cytosol | 2.4.1.14 | Pren_g01090 or Pren_g00454 | -
BFFS: beta-fructofuranosidase | H2O + sucrose-6-phosphate -> beta-D-fructose + alpha-D-glucose 6 phosphate | cytosol | 3.2.1.26 | Pren_g00343 | -
ABFPT: ATP:D-fructose_6-phosphotransferase | ATP + beta-D-fructose -> ADP + beta-D-Fructose 6-phosphate | cytosol | 2.7.1.1, 2.7.1.4 | Pren_g06692 or Pren_g02283 | -
UG6PGT: UDPglucose:D-glucose-6-phosphate_1-alpha-D-glucosyltransferase | alpha-D-glucose 6 phosphate + UDP-glucose -> alpha,alpha'-Trehalose 6-phosphate + UDP | cytosol | 2.4.1.15 | Pren_g03404 or Pren_g05327 or Pren_g03404 or Pren_g05327 | -
THP: trehalose-phosphatase | H2O + alpha,alpha'-Trehalose 6-phosphate -> Phosphate + Trehalose | cytosol | - | Pren_g11768 or Pren_g03404 or Pren_g05327 | -
AATHA: alpha,alpha-trehalase_(glc-A) | H2O + Trehalose -> 2 alpha-D-glucose | cytosol | 3.2.1.20, 3.2.1.28 | Pren_g06843 | -
AATHB: alpha,alpha-trehalase_(glc-B) | H2O + Trehalose -> 2 beta-D-glucose | cytosol | 3.2.1.28 | Pren_g06843 | -
SPP: sucrose-phosphate_phosphatase | H2O + sucrose-6-phosphate -> Phosphate + Sucrose | cytosol | 3.1.3.24 | Pren_g06233 | -
SAGH: sucrose_alpha-glucohydrolase | H2O + Sucrose -> beta-D-fructose + alpha-D-glucose | cytosol | 3.2.1.20, 3.2.1.26, 3.2.1.48 | - | -
UGDH: UDP-glucose_6-dehydrogenase | H2O + 2 NAD+ + UDP-glucose -> 2 NADH + UDP-D-glucuronate | cytosol | - | Pren_g01447 or Pren_g08672 or Pren_g11171 or Pren_g11165 or Pren_g01447 or Pren_g01447 | -
UGDC: UDP-glucuronate_decarboxylase | UDP-D-glucuronate -> CO2 + UDP-D-xylose | cytosol | - | Pren_g00993 or Pren_g05193 or Pren_g11615 or Pren_g11752 or Pren_g11166 or Pren_g11166 | -
UGE: UDP-glucuronate_4-epimerase | UDP-D-glucuronate <-> UDP-D-galacturonate | cytosol | 5.1.3.6 | Pren_g11615 | -
GLPThi: glucose-1-phosphate adenylyltransferase (chloroplast) | ATP + D-Glucose 1-phosphate -> ADPglucose + Diphosphate | chloroplast | 2.7.7.27 | Pren_g04705 or Pren_g02775 or Pren_g06981 | -
STARCH300S: starch synthase (300 glc units) (chloroplast) | 300 ADPglucose + H2O -> 300 ADP + 300 H+ + starch n=300 repeat units (80 repeat units amylose, 220 repeat units amylopectin, corresponds to maize starch) | chloroplast | - | Pren_g10407 or Pren_g02184 or Pren_g11865 or Pren_g01492 or Pren_g01655 or Pren_g06967 or (Pren_g08481 and Pren_g09715) or Pren_g10407 or Pren_g02184 or Pren_g11865 or Pren_g01492 or Pren_g01655 or Pren_g06967 or (Pren_g08481 and Pren_g10147) or Pren_g02343 or Pren_g04115 or Pren_g10407 or Pren_g02184 or Pren_g11865 or Pren_g01492 or Pren_g01655 or Pren_g06967 or (Pren_g08481 and Pren_g10147) or Pren_g02343 or Pren_g04115 or Pren_g10407 or Pren_g02184 or Pren_g11865 or Pren_g01492 or (Pren_g08481 and Pren_g09715) or Pren_g10407 or Pren_g02184 or Pren_g11865 or Pren_g01492 or (Pren_g08481 and Pren_g10147) or Pren_g02343 or Pren_g04115 or Pren_g10407 or Pren_g02184 or Pren_g11865 or Pren_g01492 or (Pren_g08481 and Pren_g10147) or Pren_g02343 or Pren_g04115 or Pren_g10407 or Pren_g02184 or Pren_g11865 or Pren_g01492 or (Pren_g08481 and Pren_g09715) or Pren_g10407 or Pren_g02184 or Pren_g11865 or Pren_g01492 or (Pren_g08481 and Pren_g10147) or Pren_g02343 or Pren_g04115 or Pren_g10407 or Pren_g02184 or Pren_g11865 or Pren_g01492 or (Pren_g08481 and Pren_g10147) or Pren_g02343 or Pren_g04115 or Pren_g10407 or Pren_g02184 or Pren_g11865 or Pren_g01492 or Pren_g01655 or (Pren_g08481 and Pren_g09715) or Pren_g10407 or Pren_g02184 or Pren_g11865 or Pren_g01492 or Pren_g01655 or (Pren_g08481 and Pren_g10147) or Pren_g02343 or Pren_g04115 or Pren_g10407 or Pren_g02184 or Pren_g11865 or Pren_g01492 or Pren_g01655 or (Pren_g08481 and Pren_g10147) or Pren_g02343 or Pren_g04115 | -
STARCH300DEGRA: degradation of starch300 by phosphorylase, amylase, dextrinase, maltase (chloroplast), 1:3 glc-A:g1p (light-dep rxn) | 74 H2O + 225 Phosphate + starch n=300 repeat units (80 repeat units amylose, 220 repeat units amylopectin, corresponds to maize starch) -> 225 D-Glucose 1-phosphate + 75 alpha-D-glucose | chloroplast | - | (Pren_g00106 and Pren_g11368) or (Pren_g11476 and Pren_g09703) or Pren_g01386 or Pren_g06677 or Pren_g09703 or Pren_g01386 or (Pren_g06677 and Pren_g01570) or Pren_g08556 | -
STARCH300DEGRB: degradation of starch300 by phosphorylase, amylase, dextrinase, maltase (chloroplast), 1:3 glc-B:g1p (light-dep rxn) | 74 H2O + 225 Phosphate + starch n=300 repeat units (80 repeat units amylose, 220 repeat units amylopectin, corresponds to maize starch) -> 225 D-Glucose 1-phosphate + 75 beta-D-glucose | chloroplast | - | (Pren_g00106 and Pren_g11368) or (Pren_g11476 and Pren_g09703) or Pren_g01386 or Pren_g06677 or Pren_g09703 or Pren_g01386 or (Pren_g06677 and Pren_g01570) or Pren_g08556 | -

Genes: Pren_g06843, Pren_g06692, Pren_g02283, Pren_g00343, Pren_g06233, Pren_g11768, Pren_g03404, Pren_g05327, Pren_g01090, Pren_g00454, Pren_g00993, Pren_g05193, Pren_g11615, Pren_g11752, Pren_g11166, Pren_g01447, Pren_g08672, Pren_g11171, Pren_g11165, Pren_g04534, Pren_g04705, Pren_g02775, Pren_g06981, Pren_g00106, Pren_g11368, Pren_g11476, Pren_g09703, Pren_g01386, Pren_g06677, Pren_g01570, Pren_g08556, Pren_g10407, Pren_g02184, Pren_g11865, Pren_g01492, Pren_g01655, Pren_g06967, Pren_g08481, Pren_g09715, Pren_g10147, Pren_g02343, Pren_g04115